urea cycle in Methanobrevibacter smithii ATCC 35061
Subsystem of Generated by homology with MetaCyc database (JunGeng/Microbiota-D3), a genome-scale metabolic model of Methanobrevibacter smithii ATCC 35061. It holds 3 reactions and 3 genes.

1. L-ornithine carbamoyltransferase;ornithine carbamoyltransferase, catabolic, EC 2.1.3.3
   carbamoyl phosphate + L-ornithine <=> L-citrulline + H+ + phosphate  (system)
   Genes: argF [WP_004032705.1]

2. arginosuccinate synthetase;argininosuccinate synthase, EC 6.3.4.5
   ATP + L-aspartate + L-citrulline => AMP + L-arginino-succinate + diphosphate + H+  (system)
   Genes: MSM_RS05445 [WP_004032850.1]

3. argininosuccinate lyase;argininosuccinase, EC 4.3.2.1
   L-arginino-succinate <=> L-arginine + fumarate  (system)
   Genes: argH [WP_004034217.1]

Genes: MSM_RS05445, argH, argF